Valine, leucine, and isoleucine metabolism in an organism or community that the file does not name
Subsystem of 161_or_mb1_mdr_rdr_dp_mb2_lib_bz_fix (JorgeAEP/JorgeEspejel_MasterThesis), a genome-scale metabolic model of an organism or community that the file does not name. It holds 26 reactions and 28 genes.
The model file names no subsystems; reactions are grouped by the subsystem or pathway that their identifiers have in BiGG, VMH, KEGG or MetaCyc, so a group may be only a fragment of its pathway.

1. 3-hydroxyisobutyryl-CoA hydrolase, EC 3.1.2.4
   (S)-3-Hydroxyisobutyryl-CoA + H2O → 3-Hydroxy-2-methylpropanoate + CoA + H+  (cytosol)
   Genes: JKJGDJ_01343

2. 3-hydroxyisobutyrate dehydrogenase, EC 1.1.1.35
   3-Hydroxy-2-methylpropanoate + NAD+ → H+ + (S)-Methylmalonate semialdehyde + NADH  (cytosol)
   Genes: JKJGDJ_03918

3. L 3 aminoisobutyrate transaminase
   L-Alanine + (S)-Methylmalonate semialdehyde ⇌ L-3-Amino-isobutanoate + Pyruvate  (cytosol)
   Genes: JKJGDJ_01311

4. 2-aceto-2-hydroxybutanoate synthase, EC 2.2.1.6
   2-Oxobutanoate + H+ + Pyruvate → (S)-2-Aceto-2-hydroxybutanoate + CO2  (cytosol)
   Genes: JKJGDJ_01715 or JKJGDJ_03289 or JKJGDJ_04875 or (JKJGDJ_04875 and JKJGDJ_04876)

5. Ketol-acid reductoisomerase (2-Acetolactate), EC 1.1.1.86
   (S)-2-Aceto-2-hydroxybutanoate + H+ + NADPH ⇌ (R)-2,3-Dihydroxy-3-methylpentanoate + NADP+  (cytosol)
   Genes: JKJGDJ_04877

6. Dihydroxy-acid dehydratase (2,3-dihydroxy-3-methylpentanoate), EC 4.2.1.9
   (R)-2,3-Dihydroxy-3-methylpentanoate → (S)-3-Methyl-2-oxopentanoate + H2O  (cytosol)
   Genes: JKJGDJ_01049 or JKJGDJ_01437

7. Valine dehydrogenase
   H2O + L-Isoleucine + NAD+ ⇌ (S)-3-Methyl-2-oxopentanoate + H+ + NADH + Ammonium  (cytosol)
   Genes: JKJGDJ_05425

8. Isoleucine transaminase, EC 2.6.1.42
   2-Oxoglutarate + L-Isoleucine ⇌ (S)-3-Methyl-2-oxopentanoate + L-Glutamate  (cytosol)
   Genes: JKJGDJ_03057

9. Leucine transaminase, EC 2.6.1.42, 2.6.1.6, 2.6.1.67
   2-Oxoglutarate + L-Leucine ⇌ 4-Methyl-2-oxopentanoate + L-Glutamate  (cytosol)
   Genes: JKJGDJ_03057

10. Leucine transaminase (irreversible), EC 2.6.1.42, 2.6.1.6, 2.6.1.67
   4-Methyl-2-oxopentanoate + L-Glutamate → 2-Oxoglutarate + L-Leucine  (cytosol)
   Genes: JKJGDJ_03038

11. L leucine dehydrogenase, EC 1.4.1.9
   H2O + L-Leucine + NAD+ ⇌ 4-Methyl-2-oxopentanoate + H+ + NADH + Ammonium  (cytosol)
   Genes: JKJGDJ_05425

12. Acetolactate synthase, EC 2.2.1.6
   H+ + 2 Pyruvate → (S)-2-Acetolactate + CO2  (cytosol)
   Genes: JKJGDJ_01715 or JKJGDJ_03289 or JKJGDJ_04875 or (JKJGDJ_04875 and JKJGDJ_04876)

13. Ketol-acid reductoisomerase (2,3-dihydroxy-3-methylbutanoate), EC 1.1.1.383, 1.1.1.86
   (R)-2,3-Dihydroxy-3-methylbutanoate + NADP+ ⇌ (S)-2-Acetolactate + H+ + NADPH  (cytosol)
   Genes: JKJGDJ_04877

14. Valine-pyruvate aminotransferase, EC 2.6.1.66
   3-Methyl-2-oxobutanoate + L-Alanine ⇌ Pyruvate + L-Valine  (cytosol)
   Genes: JKJGDJ_00779 or JKJGDJ_02888

15. Valine dehydrogenase, EC 1.4.1.23, 1.4.1.9
   H2O + NAD+ + L-Valine ⇌ 3-Methyl-2-oxobutanoate + H+ + NADH + Ammonium  (cytosol)
   Genes: JKJGDJ_05425

16. 2-isopropylmalate synthase, EC 2.3.3.13
   3-Methyl-2-oxobutanoate + Acetyl-CoA + H2O → 3-Carboxy-3-hydroxy-4-methylpentanoate + CoA + H+  (cytosol)
   Genes: JKJGDJ_04879 or JKJGDJ_04880

17. 2-isopropylmalate hydratase, EC 4.2.1.33
   2-Isopropylmaleate + H2O ⇌ 3-Carboxy-3-hydroxy-4-methylpentanoate  (cytosol)
   Genes: JKJGDJ_04428 or (JKJGDJ_00362 and JKJGDJ_04427) or (JKJGDJ_00850 and JKJGDJ_00851) or (JKJGDJ_04427 and JKJGDJ_04428)

18. Acyl CoA dehydrogenase  isobutyryl CoA, EC 1.3.99.2
   2 Isobutyryl-CoA + O2 → 2 2-Methylprop-2-enoyl-CoA + 2 H2O  (cytosol)

19. Dihydroxy-acid dehydratase (2,3-dihydroxy-3-methylbutanoate), EC 4.2.1.9
   (R)-2,3-Dihydroxy-3-methylbutanoate → 3-Methyl-2-oxobutanoate + H2O  (cytosol)
   Genes: JKJGDJ_01049 or JKJGDJ_01437

20. 3-isopropylmalate dehydrogenase, EC 1.1.1.85
   3-Carboxy-2-hydroxy-4-methylpentanoate + NAD+ → 3-Carboxy-4-methyl-2-oxopentanoate + H+ + NADH  (cytosol)
   Genes: JKJGDJ_00849 or JKJGDJ_04236

21. 2-Oxo-4-methyl-3-carboxypentanoate decarboxylation, EC 1.1.1.85
   3-Carboxy-4-methyl-2-oxopentanoate + H+ → 4-Methyl-2-oxopentanoate + CO2  (cytosol)
   Genes: none (spontaneous)

22. 3-isopropylmalate dehydratase, EC 4.2.1.33
   3-Carboxy-2-hydroxy-4-methylpentanoate ⇌ 2-Isopropylmaleate + H2O  (cytosol)
   Genes: JKJGDJ_04428 or (JKJGDJ_00362 and JKJGDJ_04427) or (JKJGDJ_00850 and JKJGDJ_00851) or (JKJGDJ_04427 and JKJGDJ_04428)

23. MB2CFO
   FAD + 2-methylbutanoyl-CoA → FADH2 + 4 H+ + Trans-2-Methylbut-2-enoyl-CoA  (cytosol)
   Genes: JKJGDJ_01491

24. Methylmalonate semialdehyde dehydrogenase, EC 1.2.1.27
   2-Methyl-3-oxopropanoate + CoA + NAD+ → CO2 + NADH + Propanoyl-CoA  (cytosol)
   Genes: JKJGDJ_03095

25. L-threonine deaminase, EC 4.3.1.19
   L-Threonine → 2-Oxobutanoate + Ammonium  (cytosol)
   Genes: JKJGDJ_00440 or JKJGDJ_05455

26. Isoleucine biosynthesi step i
   2-Oxobutanoate + Hydroxy ethyl Thiamin diphosphate → (S)-2-Aceto-2-hydroxybutanoate + Thiamine diphosphate  (cytosol)
   Genes: JKJGDJ_03289 or JKJGDJ_04875

Genes: JKJGDJ_01311, JKJGDJ_01343, JKJGDJ_01715, JKJGDJ_03289, JKJGDJ_04875, JKJGDJ_04876, JKJGDJ_01049, JKJGDJ_01437, JKJGDJ_03918, JKJGDJ_05425, JKJGDJ_03057, JKJGDJ_00849, JKJGDJ_04236, JKJGDJ_04428, JKJGDJ_00362, JKJGDJ_04427, JKJGDJ_00850, JKJGDJ_00851, JKJGDJ_04879, JKJGDJ_04880, JKJGDJ_04877, JKJGDJ_03038, JKJGDJ_01491, JKJGDJ_03095, JKJGDJ_00440, JKJGDJ_05455, JKJGDJ_00779, JKJGDJ_02888